Arginine and proline metabolism in an organism or community that the file does not name
Subsystem of GCF_023008265.1 (pascalaldo/bigg_models_data), a genome-scale metabolic model of an organism or community that the file does not name. It holds 18 reactions and 18 genes.
The model file names no subsystems; reactions are grouped by the subsystem or pathway that their identifiers have in BiGG, VMH, KEGG or MetaCyc, so a group may be only a fragment of its pathway.

1. Aminobutyraldehyde dehydrogenase, EC 1.2.1.-, 1.2.1.19, 1.2.1.3
   4-Aminobutanal + H2O + NAD+ → 4-Aminobutanoate + 2 H+ + NADH  (cytosol)
   Genes: CLOINNGCF_023008265_12145

2. Acetylornithine deacetylase, EC 3.5.1.14, 3.5.1.16
   N2-Acetyl-L-ornithine + H2O → Acetate + Ornithine  (cytosol)
   Genes: CLOINNGCF_023008265_01940

3. Ornithine carbamoyltransferase, EC 2.1.3.3
   Carbamoyl phosphate + Ornithine ⇌ L-Citrulline + H+ + Phosphate  (cytosol)
   Genes: CLOINNGCF_023008265_07850

4. Argininosuccinate synthase, EC 6.3.4.5
   L-Aspartate + ATP + L-Citrulline → AMP + N(omega)-(L-Arginino)succinate + H+ + Diphosphate  (cytosol)
   Genes: CLOINNGCF_023008265_07820

5. Argininosuccinate lyase, EC 4.3.2.1
   N(omega)-(L-Arginino)succinate ⇌ L-Arginine + Fumarate  (cytosol)
   Genes: CLOINNGCF_023008265_07825

6. Acetylornithine transaminase, EC 2.6.1.11
   N2-Acetyl-L-ornithine + 2-Oxoglutarate ⇌ N-Acetyl-L-glutamate 5-semialdehyde + L-Glutamate  (cytosol)
   Genes: CLOINNGCF_023008265_07845

7. N-acetyl-g-glutamyl-phosphate reductase, EC 1.2.1.38
   N-Acetyl-L-glutamate 5-semialdehyde + NADP+ + Phosphate ⇌ N-Acetyl-L-glutamyl 5-phosphate + H+ + NADPH  (cytosol)
   Genes: CLOINNGCF_023008265_07830

8. N-acetylglutamate synthase, EC 2.3.1.1
   Acetyl-CoA + L-Glutamate → N-Acetyl-L-glutamate + CoA + H+  (cytosol)
   Genes: CLOINNGCF_023008265_04910 or CLOINNGCF_023008265_07835

9. Acetylglutamate kinase, EC 2.7.2.8
   N-Acetyl-L-glutamate + ATP → N-Acetyl-L-glutamyl 5-phosphate + ADP  (cytosol)
   Genes: CLOINNGCF_023008265_07840

10. Glutamate 5-kinase, EC 2.7.2.11
   ATP + L-Glutamate → ADP + L-Glutamate 5-phosphate  (cytosol)
   Genes: CLOINNGCF_023008265_05335

11. Glutamate-5-semialdehyde dehydrogenase, EC 1.2.1.41
   L-Glutamate 5-phosphate + H+ + NADPH → L-Glutamate 5-semialdehyde + NADP+ + Phosphate  (cytosol)
   Genes: CLOINNGCF_023008265_05330

12. L-glutamate 5-semialdehyde dehydratase (spontaneous)
   L-Glutamate 5-semialdehyde → 1-Pyrroline-5-carboxylate + H2O + H+  (cytosol)
   Genes: none (spontaneous)

13. Pyrroline-5-carboxylate reductase, EC 1.5.1.2
   1-Pyrroline-5-carboxylate + 2 H+ + NADPH → NADP+ + L-Proline  (cytosol)
   Genes: CLOINNGCF_023008265_03705 or CLOINNGCF_023008265_05375

14. Pyrroline-5-carboxylate reductase(nadh), EC 1.5.1.2, 1.5.99.8
   1-Pyrroline-5-carboxylate + 2 H+ + NADH → NAD+ + L-Proline  (cytosol)
   Genes: CLOINNGCF_023008265_03705 or CLOINNGCF_023008265_05375

15. Aminopeptidase (pro-gly)
   H2O + L-Prolinylglycine → Glycine + L-Proline  (cytosol)
   Genes: CLOINNGCF_023008265_06200

16. Carbamoyl-phosphate synthase (glutamine-hydrolysing), EC 6.3.5.5
   2 ATP + L-Glutamine + H2O + Bicarbonate → 2 ADP + Carbamoyl phosphate + L-Glutamate + 2 H+ + Phosphate  (cytosol)
   Genes: CLOINNGCF_023008265_07815 or (CLOINNGCF_023008265_07295 and CLOINNGCF_023008265_07300)

17. L hydroxyproline reductase  NADP, EC 1.5.1.12, 1.5.1.2
   L 1 Pyrroline 3 hydroxy 5 carboxylate + 2 H+ + NADPH ⇌ Trans 4 Hydroxy L proline + NADP+  (cytosol)
   Genes: CLOINNGCF_023008265_03705

18. Trans-4-Hydroxy-L-proline:NAD+ 5-oxidoreductase Arginine and proline metabolism EC:1.5.1.2, EC 1.5.1.12
   Trans 4 Hydroxy L proline + NAD+ ⇌ L 1 Pyrroline 3 hydroxy 5 carboxylate + 2 H+ + NADH  (cytosol)
   Genes: CLOINNGCF_023008265_03705